Cardiolipin Biosynthesis CL(18:0/22:5(4Z,7Z,10Z,13Z,16Z)/22:5(7Z,10Z,13Z,16Z,19Z)/18:1(9Z)) (SMP0028322, PW029199)

Organism: Homo sapiens
Category: Metabolite Pathway / Metabolic

Description:
Cardiolipin (CL) is an important component of the inner mitochondrial membrane where it constitutes about 20% of the total lipid composition. It is essential for the optimal function of numerous enzymes that are involved in mitochondrial energy metabolism. (Wikipedia) Cardiolipin biosynthesis occurs mainly in the mitochondria, but there also exists an alternative synthesis route for CDP-diacylglycerol that takes place in the endoplasmic reticulum. This second route may supplement this pathway. All membrane-localized enzymes are coloured dark green in the image. First, dihydroxyacetone phosphate (or glycerone phosphate) from glycolysis is used by the cytosolic enzyme glycerol-3-phosphate dehydrogenase [NAD(+)] to synthesize sn-glycerol 3-phosphate. Second, the mitochondrial outer membrane enzyme glycerol-3-phosphate acyltransferase esterifies an acyl-group to the sn-1 position of sn-glycerol 3-phosphate to form 1-acyl-sn-glycerol 3-phosphate (lysophosphatidic acid or LPA). Third, the enzyme 1-acyl-sn-glycerol-3-phosphate acyltransferase converts LPA into phosphatidic acid (PA or 1,2-diacyl-sn-glycerol 3-phosphate) by esterifying an acyl-group to the sn-2 position of the glycerol backbone. PA is then transferred to the inner mitochondrial membrane to continue cardiolipin synthesis. Fourth, magnesium-dependent phosphatidate cytidylyltransferase catalyzes the conversion of PA into CDP-diacylglycerol. Fifth, CDP-diacylglycerol--glycerol-3-phosphate 3-phosphatidyltransferase synthesizes phosphatidylglycerophosphate (PGP). Sixth, phosphatidylglycerophosphatase and protein-tyrosine phosphatase dephosphorylates PGP to form phosphatidylglycerol (PG). Last, cardiolipin synthase catalyzes the synthesis of cardiolipin by transferring a phosphatidyl group from a second CDP-diacylglycerol to PG. It requires a divalent metal cation cofactor.

Steps:
1. NADH + Dihydroxyacetone phosphate + Hydrogen Ion => NAD + Glycerol 3-phosphate; catalysed by Glycerol-3-phosphate dehydrogenase [NAD(+)], cytoplasmic (GPD1)
2. Stearoyl-CoA + Glycerol 3-phosphate => Coenzyme A + LPA(18:0/0:0); catalysed by Glycerol-3-phosphate acyltransferase 1, mitochondrial (GPAM)
3. Osbondoyl-CoA + LPA(18:0/0:0) => Coenzyme A + PA(18:0/22:5(4Z,7Z,10Z,13Z,16Z)); catalysed by 1-acyl-sn-glycerol-3-phosphate acyltransferase epsilon (AGPAT5)
4. Cytidine triphosphate + PA(18:0/22:5(4Z,7Z,10Z,13Z,16Z)) => CDP-DG(18:0/22:5(4Z,7Z,10Z,13Z,16Z)) + Pyrophosphate; catalysed by Phosphatidate cytidylyltransferase 2 (CDS2); EC 2.7.7.41
5. CDP-DG(18:0/22:5(4Z,7Z,10Z,13Z,16Z)) + Glycerol 3-phosphate => Cytidine monophosphate + PGP(18:0/22:5(4Z,7Z,10Z,13Z,16Z)); catalysed by CDP-diacylglycerol--glycerol-3-phosphate 3-phosphatidyltransferase, mitochondrial (PGS1); EC 2.7.8.5
6. Water + PGP(18:0/22:5(4Z,7Z,10Z,13Z,16Z)) => PG(18:0/22:5(4Z,7Z,10Z,13Z,16Z)) + Phosphate; catalysed by Phosphatidylglycerophosphatase and protein-tyrosine phosphatase 1 (PTPMT1)
7. CDP-DG(22:5(7Z,10Z,13Z,16Z,19Z)/18:1(9Z)) + PG(18:0/22:5(4Z,7Z,10Z,13Z,16Z)) => Cytidine monophosphate + CL(18:0/22:5(4Z,7Z,10Z,13Z,16Z)/22:5(7Z,10Z,13Z,16Z,19Z)/18:1(9Z)); catalysed by Cardiolipin synthase (CRLS1)

Linked pathways:
Glycolysis via Dihydroxyacetone phosphate

Proteins:
Phosphatidate cytidylyltransferase 2 (CDS2, O95674); Cardiolipin synthase (CRLS1, Q9UJA2); CDP-diacylglycerol--glycerol-3-phosphate 3-phosphatidyltransferase, mitochondrial (PGS1, Q32NB8); Glycerol-3-phosphate acyltransferase 1, mitochondrial (GPAM, Q9HCL2); Glycerol-3-phosphate dehydrogenase [NAD(+)], cytoplasmic (GPD1, P21695); Phosphatidylglycerophosphatase and protein-tyrosine phosphatase 1 (PTPMT1, Q8WUK0); 1-acyl-sn-glycerol-3-phosphate acyltransferase epsilon (AGPAT5, Q9NUQ2)

Metabolites:
CDP-DG(18:0/22:5(4Z,7Z,10Z,13Z,16Z)); CDP-DG(22:5(7Z,10Z,13Z,16Z,19Z)/18:1(9Z)); CL(18:0/22:5(4Z,7Z,10Z,13Z,16Z)/22:5(7Z,10Z,13Z,16Z,19Z)/18:1(9Z)); Coenzyme A; Cytidine monophosphate; Cytidine triphosphate; Dihydroxyacetone phosphate; Glycerol 3-phosphate; Hydrogen Ion; LPA(18:0/0:0); NAD; NADH; Osbondoyl-CoA; PA(18:0/22:5(4Z,7Z,10Z,13Z,16Z)); PG(18:0/22:5(4Z,7Z,10Z,13Z,16Z)); PGP(18:0/22:5(4Z,7Z,10Z,13Z,16Z)); Phosphate; Pyrophosphate; Stearoyl-CoA; Water

References:
PMID 16678169, PMID 21173190, PMID 22409430, PMID 18238778, PMID 16460752, PMID 24549054, PMID 7772607, PMID 14702039, PMID 17974005